Pyrimidine metabolism in Lacticaseibacillus rhamnosus
Subsystem of Lactobacillus rhamnosus strain Lrh6 (Tjmoutinho/Lactobacillus), a genome-scale metabolic model of Lacticaseibacillus rhamnosus. It holds 45 reactions and 37 genes.
The model file names no subsystems; reactions are grouped by the subsystem or pathway that their identifiers have in BiGG, VMH, KEGG or MetaCyc, so a group may be only a fragment of its pathway.

- ATP + CMP + H+ ⇌ ADP + CDP in the cytosol. ATP:CMP phosphotransferase (EC 2.7.4.14, 2.7.4.25), encoded by 47715_._153_._peg_._709.
- CDP + trdrd → H2O + dCDP + trdox in the cytosol. 2'-Deoxycytidine diphosphate:oxidized-thioredoxin 2'-oxidoreductase (EC 1.17.4.1), encoded by 47715_._153_._peg_._1156 and 47715_._153_._peg_._1157 and 47715_._153_._peg_._2361.
- ATP + dCDP ⇌ ADP + dCTP in the cytosol. ATP:dCDP phosphotransferase (EC 2.7.4.6), encoded by 47715_._153_._peg_._2350.
- 2 H2O + dCTP ⇌ PPi + NH3 + H+ + dUMP in the cytosol. dCTP aminohydrolase (dUMP-forming) (EC 3.5.4.30), encoded by 47715_._153_._peg_._2444.
- ATP + Deoxyuridine ⇌ ADP + H+ + dUMP in the cytosol. ATP:deoxyuridine 5'-phosphotransferase (EC 2.7.1.21), encoded by 47715_._153_._peg_._1769.
- ATP + H+ + dUMP ⇌ ADP + dUDP in the cytosol. ATP:dUMP phosphotransferase (EC 2.7.4.4, 2.7.4.9), encoded by 47715_._153_._peg_._718.
- ATP + dUDP ⇌ ADP + dUTP in the cytosol. ATP:dUDP phosphotransferase (EC 2.7.4.6), encoded by 47715_._153_._peg_._2350.
- H2O + dUTP → PPi + 2 H+ + dUMP in the cytosol. dUTP nucleotidohydrolase (EC 3.6.1.19, 3.6.1.23), encoded by 47715_._153_._peg_._1901 or 47715_._153_._peg_._555.
- 5-10-Methylenetetrahydrofolate + dUMP → dTMP + Dihydrofolate in the cytosol. 5,10-Methylenetetrahydrofolate:dUMP C-methyltransferase (EC 2.1.1.45), encoded by 47715_._153_._peg_._699.
- ATP + Thymidine ⇌ ADP + H+ + dTMP in the cytosol. ATP:thymidine 5'-phosphotransferase (EC 2.7.1.21), encoded by 47715_._153_._peg_._1769.
- ATP + H+ + dTMP ⇌ ADP + dTDP in the cytosol. ATP:dTMP phosphotransferase (EC 2.7.4.12, 2.7.4.13, 2.7.4.9), encoded by 47715_._153_._peg_._63.
- ATP + dTDP ⇌ ADP + TTP in the cytosol. ATP:dTDP phosphotransferase (EC 2.7.4.6), encoded by 47715_._153_._peg_._2350.
- ATP + H+ + dCMP ⇌ ADP + dCDP in the cytosol. ATP:dCMP phosphotransferase (EC 2.7.4.14, 2.7.4.25), encoded by 47715_._153_._peg_._709.
- NADPH + H+ + trdox ⇌ NADP + trdrd in the cytosol. NADPH:oxidized-thioredoxin oxidoreductase (EC 1.6.4.5, 1.8.1.9), encoded by 47715_._153_._peg_._173 or 47715_._153_._peg_._2219.
- CTP + trdrd → H2O + dCTP + trdox in the cytosol. 2'-Deoxyuridine 5'-triphosphate:oxydized-thioredoxin 2'-oxidoreductase (EC 1.17.4.2), encoded by 47715_._153_._peg_._2808.
- UTP + trdrd → H2O + dUTP + trdox in the cytosol. 2'-Deoxyuridine 5'-triphosphate:oxydized-thioredoxin 2'-oxidoreductase (EC 1.17.4.2), encoded by 47715_._153_._peg_._2808.
- UDP + trdrd → H2O + dUDP + trdox in the cytosol. 2'-Deoxyuridine 5'-diphosphate:oxidized-thioredoxin 2'-oxidoreductase (EC 1.17.4.1), encoded by 47715_._153_._peg_._1156 and 47715_._153_._peg_._1157 and 47715_._153_._peg_._2361.
- ATP + CDP ⇌ ADP + CTP in the cytosol. ATP:CDP phosphotransferase (EC 2.7.4.6), encoded by 47715_._153_._peg_._2350.
- ATP + NH3 + UTP ⇌ ADP + Phosphate + CTP + 2 H+ in the cytosol. UTP:ammonia ligase(ADP-forming) (EC 6.3.4.2), encoded by 47715_._153_._peg_._1528 or 47715_._153_._peg_._2725.
- H2O + H+ + dCMP → NH3 + dUMP in the cytosol. dCMP aminohydrolase (EC 3.5.4.12), encoded by 47715_._153_._peg_._1170.
- H2O + S-Dihydroorotate ⇌ H+ + N-Carbamoyl-L-aspartate in the cytosol. (S)-Dihydroorotate amidohydrolase (EC 3.5.2.3), encoded by 47715_._153_._peg_._2645.
- ITP + Cytidine ⇌ CMP + H+ + IDP in the cytosol. ITP:cytidine 5'-phosphotransferase (EC 2.7.1.48), encoded by 47715_._153_._peg_._709.
- ITP + Uridine ⇌ H+ + IDP + UMP in the cytosol. ITP:uridine 5'-phosphotransferase (EC 2.7.1.48), encoded by 47715_._153_._peg_._757.
- GTP + Uridine ⇌ GDP + H+ + UMP in the cytosol. GTP:uridine 5'-phosphotransferase (EC 2.7.1.48), encoded by 47715_._153_._peg_._757.
- ATP + H+ + UMP ⇌ ADP + UDP in the cytosol. ATP:UMP phosphotransferase (EC 2.7.4.14, 2.7.4.22, 2.7.4.4), encoded by 47715_._153_._peg_._1221 or 47715_._153_._peg_._718.
- ATP + Uridine ⇌ ADP + H+ + UMP in the cytosol. ATP:uridine 5'-phosphotransferase (EC 2.7.1.48), encoded by 47715_._153_._peg_._757.
- GTP + Cytidine ⇌ GDP + CMP + H+ in the cytosol. GTP:cytidine 5'-phosphotransferase (EC 2.7.1.-, 2.7.1.48), encoded by 47715_._153_._peg_._757.
- H2O + 2',3'-Cyclic CMP → H+ + 3'-CMP in the cytosol. 2',3'-Cyclic CMP 3'-nucleotidohydrolase (EC 3.1.4.16), encoded by 47715_._153_._peg_._1502.
- H2O + 2',3'-Cyclic UMP → H+ + 3'-UMP in the cytosol. 2',3'-Cyclic UMP 3'-nucleotidohydrolase (EC 3.1.4.16), encoded by 47715_._153_._peg_._1502.
- H2O + 2 ATP + L-Glutamine + H2CO3 → 2 ADP + Phosphate + L-Glutamate + 2 H+ + Carbamoylphosphate in the cytosol. hydrogen-carbonate:L-glutamine amido-ligase (ADP-forming, carbamate-phosphorylating) (EC 6.3.5.5), encoded by 47715_._153_._peg_._2646 and 47715_._153_._peg_._2647.
- L-Aspartate + Carbamoylphosphate → Phosphate + H+ + N-Carbamoyl-L-aspartate in the cytosol. Carbamoyl-phosphate:L-aspartate carbamoyltransferase (EC 2.1.3.2), encoded by 47715_._153_._peg_._2644.
- ATP + Cytidine ⇌ ADP + CMP + H+ in the cytosol. ATP:cytidine 5'-phosphotransferase (EC 2.7.1.-, 2.7.1.213, 2.7.1.48), encoded by 47715_._153_._peg_._757.
- H2O + H+ + Deoxycytidine → NH3 + Deoxyuridine in the cytosol. Deoxycytidine aminohydrolase (EC 3.5.4.14, 3.5.4.5), encoded by 47715_._153_._peg_._2444 or 47715_._153_._peg_._727.
- Phosphate + Deoxyuridine ⇌ Uracil + deoxyribose-1-phosphate in the cytosol. deoxyuridine:orthophosphate 2-deoxy-D-ribosyltransferase (EC 2.4.2.1, 2.4.2.23, 2.4.2.3), encoded by 47715_._153_._peg_._2097 or 47715_._153_._peg_._9.
- Uracil + ribose-5-phosphate → H2O + Pseudouridine 5'-phosphate in the cytosol. uracil hydro-lyase (adding D-ribose 5-phosphate;pseudouridine-5'-phosphate-forming) (EC 3.2.-.-, 4.2.1.70), encoded by 47715_._153_._peg_._1146 and 47715_._153_._peg_._1490 and 47715_._153_._peg_._537.
- Uracil + PRPP → PPi + H+ + UMP in the cytosol. UMP:diphosphate phospho-alpha-D-ribosyltransferase (EC 2.4.2.9), encoded by 47715_._153_._peg_._1761 and 47715_._153_._peg_._2642.
- Phosphate + Uridine ⇌ Uracil + Ribose 1-phosphate in the cytosol. Uridine:phosphate alpha-D-ribosyltransferase (EC 2.4.2.2, 2.4.2.3), encoded by 47715_._153_._peg_._9.
- Phosphate + Cytidine ⇌ Cytosine + Ribose 1-phosphate in the cytosol. Cytidine:orthophosphate alpha-D-ribosyltransferase (EC 2.4.2.2), encoded by 47715_._153_._peg_._9.
- O2 + S-Dihydroorotate → H2O2 + Orotate in the cytosol. (S)-dihydroorotate:fumarate oxidoreductase (EC 1.3.3.1, 1.3.98.1), encoded by 47715_._153_._peg_._2056.
- PRPP + Orotate → PPi + H+ + Orotidylic acid in the cytosol. Orotidine-5'-phosphate:diphosphate phospho-alpha-D-ribosyl-transferase (EC 2.4.2.10), encoded by 47715_._153_._peg_._2650 or 47715_._153_._peg_._2676.
- H+ + Orotidylic acid → CO2 + UMP in the cytosol. orotidine-5'-phosphate carboxy-lyase (UMP-forming) (EC 4.1.1.23), encoded by 47715_._153_._peg_._2649.
- H2O + H+ + Cytidine → NH3 + Uridine in the cytosol. Cytidine aminohydrolase (EC 3.5.4.5), encoded by 47715_._153_._peg_._2444 or 47715_._153_._peg_._727.
- ATP + UDP ⇌ ADP + UTP in the cytosol. ATP:UDP phosphotransferase (EC 2.7.4.6), encoded by 47715_._153_._peg_._2350.
- H2O + ATP + L-Glutamine + UTP → ADP + Phosphate + L-Glutamate + CTP + 2 H+ in the cytosol. UTP:L-glutamine amido-ligase (ADP-forming) (EC 6.3.4.2), encoded by 47715_._153_._peg_._1528 or 47715_._153_._peg_._2725.
- UTP + Cytidine ⇌ UDP + CMP + H+ in the cytosol. UTP:cytidine 5'-phosphotransferase (EC 2.7.1.48), encoded by 47715_._153_._peg_._757.